One subsystem of AGORA2 Escherichia coli DEC3E, a genome-scale metabolic model of Escherichia coli DEC3E, version 2.01: 11 reactions and 10 genes.

1. 1-Phosphatidyl-1D-Myo-Inositol-3, 4-Bisphosphate 4-Phosphohydrolase, EC 3.1.3.66
   H2O + 1-phosphatidyl-1D-myo-inositol 3,4-bisphosphate(5-) -> 1-phosphatidyl-1D-myo-inositol 3-phosphate(3-) + phosphate  (cytosol)
   Genes: BC54_RS01085

2. Inositol-1, 4, 5-Trisphosphate 3-Kinase
   ATP + 1D-myo-inositol 1,4,5-trisphosphate(6-) -> ADP + H+ + 1D-myo-inositol 1,3,4,5-tetrakisphosphate(8-)  (cytosol)
   Genes: BC54_RS19460 or WP_000570541.1

3. Inositol-1, 3, 4, 5-Trisphosphate 5-Phosphatase
   H2O + 1D-myo-inositol 1,3,4,5-tetrakisphosphate(8-) -> 1D-myo-inositol 1,3,4-trisphosphate(6-) + phosphate  (cytosol)
   Genes: WP_000589487.1

4. Inositol-1, 4, 5-Trisphosphate 5-Phosphatase
   H2O + 1D-myo-inositol 1,4,5-trisphosphate(6-) -> (1R,2R,3R,4R,5R,6S)-2,3,5,6-tetrahydroxy-4-(phosphonatooxy)cyclohexyl phosphate + phosphate  (cytosol)
   Genes: WP_000589487.1

5. Myo-Inositol 1-Phosphatase, EC 3.1.3.25
   H2O + 1D-myo-inositol 1-phosphate(2-) -> myo-inositol + phosphate  (cytosol)
   Genes: BC54_RS09325

6. Inositol-3, 4-Bisphosphate 4-Phosphatase, EC 3.1.3.66
   H2O + 1D-myo-Inositol 3,4-bisphosphate -> 1D-myo-inositol 3-phosphate(2-) + phosphate  (cytosol)
   Genes: BC54_RS01085

7. Myo-Inositol 3-Phosphatase, EC 3.1.3.25
   H2O + 1D-myo-inositol 3-phosphate(2-) -> myo-inositol + phosphate  (cytosol)
   Genes: BC54_RS09325

8. Myo-Inositol 4-Phosphatase, EC 3.1.3.25
   H2O + 1D-myo-inositol 4-phosphate(2-) -> myo-inositol + phosphate  (cytosol)
   Genes: BC54_RS09325

9. myo-Inositol-hexakisphosphate 6-phosphohydrolase
   H2O + myo-inositol hexakisphosphate(12-) <-> myo-inositol 1,3,4,5,6-pentakisphosphate(10-) + phosphate  (cytosol)
   Genes: BC54_RS24640 or WP_001132955.1

10. Phosphatidylinositol-3,4,5-trisphosphate 3-phosphohydrolase
   H2O + 1-phosphatidyl-1D-myo-inositol 3,4,5-trisphosphate(7-) <-> phosphatidylinositol 4,5-bisphosphate + phosphate  (cytosol)
   Genes: WP_000491488.1

11. ATP:1-phosphatidyl-1D-myo-inositol-4-phosphate 5-phosphotransferase
   ATP + 1-phosphatidyl-1D-myo-inositol 4-phosphate(3-) <-> ADP + H+ + phosphatidylinositol 4,5-bisphosphate  (cytosol)
   Genes: WP_000193393.1 or WP_000818618.1

Subsystem: Inositol phosphate metabolism